One subsystem of The Consensus Genome-Scale Metabolic Model of Yeast (hongzhonglu/digital_cell_course), a genome-scale metabolic model of Saccharomyces cerevisiae S288C: 5 reactions and 2 genes.

1. UTP-glucose-1-phosphate uridylyltransferase, EC 2.7.7.9
   D-glucose 1-phosphate + H+ + UTP ⇌ diphosphate + UDP-D-glucose  (cytoplasm)
   Genes: YHL012W or UGP1 [YKL035W]
   Evidence: PMID 7588797
   Note: MetaNetX ID curated (PR #220)

2. ATP:D-tagatose 6-phosphotransferase, EC 2.7.1.101
   ATP + D-tagatose → ADP + H+ + D-tagatofuranose 6-phosphate  (cytoplasm)
   Note: added after the Biolog update (PR #149); seed:rxn02094;D-tagatose_C Source

3. D-tagatose 6-phosphate 4-epimerase
   D-tagatofuranose 6-phosphate ⇌ D-fructose 6-phosphate  (cytoplasm)
   Note: added after the Biolog update (PR #149); D-tagatose_C Source

4. a-galactosidase (stachyose), EC 3.2.1.22
   H2O + stachyose → D-galactose + raffinose  (cytoplasm)
   Note: metabolites observed in metabolomics data (PR #156)

5. stachyose synthase, EC 2.4.1.-
   sucrose + stachyose → 2 raffinose  (cytoplasm)
   Note: metabolites observed in metabolomics data (PR #156)

Genes: YHL012W, UGP1

Subsystem: Galactose metabolism